MetaCyc:glycolysis IV in an organism or community that the file does not name
Subsystem of Model Exported from COBRA Toolbox (emilpaulitz/PCM), a genome-scale metabolic model of an organism or community that the file does not name. It holds 27 reactions and 16 genes.

1. Pyr kinase, EC 2.7.1.40
   Adenosine 5-diphosphate + Phosphoenolpyruvate + H+, proton + 0.00453314 prot_G00067 + 0.00471191 prot_G00668 => Adenosine 5-triphosphate + Pyruvate  (chloroplast)
   Genes: ATTanz_1_1G38840 and ATTanz_1_3G32170

2. ATP:D-fructose-6-phosphate 1-phosphotransferase, EC 2.7.1.11
   Adenosine 5-triphosphate + H+, proton + D-Fructose 6-phosphate + 0.447477 prot_G00578 => Adenosine 5-diphosphate + Fructose 1,6-bisphosphate  (chloroplast)
   Genes: ATTanz_1_2G22440

3. Pyr kinase, EC 2.7.1.40
   Adenosine 5-diphosphate + Phosphoenolpyruvate + H+, proton + 0.00471191 prot_G00668 + 0.00459929 prot_G01376 => Adenosine 5-triphosphate + Pyruvate  (chloroplast)
   Genes: ATTanz_1_3G32170 and ATTanz_1_5G52670

4. ATP:D-fructose-6-phosphate 1-phosphotransferase, EC 2.7.1.11
   Adenosine 5-triphosphate + H+, proton + D-Fructose 6-phosphate + 0.226574 prot_G01427 => Adenosine 5-diphosphate + Fructose 1,6-bisphosphate  (chloroplast)
   Genes: ATTanz_1_5G61120

5. ATP:3-phospho-D-glycerate 1-phosphotransferase (reversible), EC 2.7.2.3
   Adenosine 5-diphosphate + 3-Phospho-D-glyceroyl phosphate + 0.00436532 prot_G00077 => Adenosine 5-triphosphate + 3-Phosphoglycerate  (chloroplast)
   Genes: ATTanz_1_1G50360

6. ATP:3-phospho-D-glycerate 1-phosphotransferase, EC 2.7.2.3
   Adenosine 5-triphosphate + 3-Phosphoglycerate + 0.135701 prot_G00077 => Adenosine 5-diphosphate + 3-Phospho-D-glyceroyl phosphate  (chloroplast)
   Genes: ATTanz_1_1G50360

7. ATP:3-phospho-D-glycerate 1-phosphotransferase (reversible), EC 2.7.2.3
   Adenosine 5-diphosphate + 3-Phospho-D-glyceroyl phosphate + 0.00436922 prot_G00716 => Adenosine 5-triphosphate + 3-Phosphoglycerate  (chloroplast)
   Genes: ATTanz_1_3G21580

8. ATP:3-phospho-D-glycerate 1-phosphotransferase, EC 2.7.2.3
   Adenosine 5-triphosphate + 3-Phosphoglycerate + 0.135823 prot_G00716 => Adenosine 5-diphosphate + 3-Phospho-D-glyceroyl phosphate  (chloroplast)
   Genes: ATTanz_1_3G21580

9. D-glyceraldehyde-3-phosphate:NAD+ oxidoreductase (phosphorylating) (reversible), EC 1.2.1.12, 1.2.1.59
   Nicotinamide adenine dinucleotide - reduced + H+, proton + 3-Phospho-D-glyceroyl phosphate + 0.140667 prot_G00090 => Orthophosphate + Glyceraldehyde 3-phosphate + Nicotinamide adenine dinucleotide  (chloroplast)
   Genes: ATTanz_1_1G24980

10. D-glyceraldehyde-3-phosphate aldose-ketose-isomerase, EC 5.3.1.1
   Glyceraldehyde 3-phosphate + 0.00227774 prot_G00505 => glycerone phosphate  (chloroplast)
   Genes: ATTanz_1_2G21350

11. D-glyceraldehyde-3-phosphate aldose-ketose-isomerase (reversible), EC 5.3.1.1
   glycerone phosphate + 0.00711163 prot_G00505 => Glyceraldehyde 3-phosphate  (chloroplast)
   Genes: ATTanz_1_2G21350

12. D-glyceraldehyde 3-phosphate:NADP+ oxidoreductase, EC 1.2.1.9, 1.2.1.90
   H2O, water + Nicotinamide adenine dinucleotide phosphate + Glyceraldehyde 3-phosphate + 0.447034 prot_standard => Nicotinamide adenine dinucleotide phosphate - reduced + 2 H+, proton + 3-Phosphoglycerate  (chloroplast)
   Note: Imported from aragem model, gpr from Uniprot

13. D-glyceraldehyde-3-phosphate:NAD+ oxidoreductase (phosphorylating) (reversible), EC 1.2.1.12, 1.2.1.59
   Nicotinamide adenine dinucleotide - reduced + H+, proton + 3-Phospho-D-glyceroyl phosphate + 0.140475 prot_G00332 => Orthophosphate + Glyceraldehyde 3-phosphate + Nicotinamide adenine dinucleotide  (chloroplast)
   Genes: ATTanz_1_1G71110

14. D-glyceraldehyde-3-phosphate:NAD+ oxidoreductase (phosphorylating), EC 1.2.1.12, 1.2.1.59
   Orthophosphate + Glyceraldehyde 3-phosphate + Nicotinamide adenine dinucleotide + 0.0862292 prot_G00090 => Nicotinamide adenine dinucleotide - reduced + H+, proton + 3-Phospho-D-glyceroyl phosphate  (chloroplast)
   Genes: ATTanz_1_1G24980

15. D-fructose-1,6-bisphosphate D-glyceraldehyde-3-phosphate-lyase (glycerone-phosphate-forming) (reversible), EC 4.1.2.13
   4 H+, proton + glycerone phosphate + Glyceraldehyde 3-phosphate + 1.22625 prot_G00619 => Fructose 1,6-bisphosphate  (chloroplast)
   Genes: ATTanz_1_2G10470

16. D-fructose-1,6-bisphosphate D-glyceraldehyde-3-phosphate-lyase (glycerone-phosphate-forming), EC 4.1.2.13
   Fructose 1,6-bisphosphate + 0.152093 prot_G00619 => 4 H+, proton + glycerone phosphate + Glyceraldehyde 3-phosphate  (chloroplast)
   Genes: ATTanz_1_2G10470

17. D-fructose-1,6-bisphosphate D-glyceraldehyde-3-phosphate-lyase (glycerone-phosphate-forming) (reversible), EC 4.1.2.13
   4 H+, proton + glycerone phosphate + Glyceraldehyde 3-phosphate + 1.2401 prot_G00455 => Fructose 1,6-bisphosphate  (chloroplast)
   Genes: ATTanz_1_2G21500

18. D-fructose-1,6-bisphosphate D-glyceraldehyde-3-phosphate-lyase (glycerone-phosphate-forming), EC 4.1.2.13
   Fructose 1,6-bisphosphate + 0.153811 prot_G00455 => 4 H+, proton + glycerone phosphate + Glyceraldehyde 3-phosphate  (chloroplast)
   Genes: ATTanz_1_2G21500

19. D-fructose-1,6-bisphosphate D-glyceraldehyde-3-phosphate-lyase (glycerone-phosphate-forming) (reversible), EC 4.1.2.13
   4 H+, proton + glycerone phosphate + Glyceraldehyde 3-phosphate + 1.24274 prot_G01192 => Fructose 1,6-bisphosphate  (chloroplast)
   Genes: ATTanz_1_4G46070

20. D-fructose-1,6-bisphosphate D-glyceraldehyde-3-phosphate-lyase (glycerone-phosphate-forming), EC 4.1.2.13
   Fructose 1,6-bisphosphate + 0.154139 prot_G01192 => 4 H+, proton + glycerone phosphate + Glyceraldehyde 3-phosphate  (chloroplast)
   Genes: ATTanz_1_4G46070

21. D-glyceraldehyde-3-phosphate:NAD+ oxidoreductase (phosphorylating), EC 1.2.1.12, 1.2.1.59
   Orthophosphate + Glyceraldehyde 3-phosphate + Nicotinamide adenine dinucleotide + 0.0861111 prot_G00332 => Nicotinamide adenine dinucleotide - reduced + H+, proton + 3-Phospho-D-glyceroyl phosphate  (chloroplast)
   Genes: ATTanz_1_1G71110

22. D-phosphoglycerate 2,3-phosphomutase (reversible), EC 5.4.2.11, 5.4.2.12
   3-Phosphoglycerate + 0.0163868 prot_G00140 => 2-Phosphoglycerate  (chloroplast)
   Genes: ATTanz_1_1G30420

23. 2-phospho-D-glycerate hydro-lyase (phosphoenolpyruvate-forming), EC 4.2.1.11
   2-Phosphoglycerate + 0.0517645 prot_G00001 => H2O, water + Phosphoenolpyruvate  (chloroplast)
   Genes: ATTanz_1_1G65910

24. 2-phospho-D-glycerate hydro-lyase (phosphoenolpyruvate-forming) (reversible), EC 4.2.1.11
   H2O, water + Phosphoenolpyruvate + 0.349452 prot_G00001 => 2-Phosphoglycerate  (chloroplast)
   Genes: ATTanz_1_1G65910

25. D-phosphoglycerate 2,3-phosphomutase, EC 5.4.2.11, 5.4.2.12
   2-Phosphoglycerate + 0.00271406 prot_G00140 => 3-Phosphoglycerate  (chloroplast)
   Genes: ATTanz_1_1G30420

26. D-phosphoglycerate 2,3-phosphomutase (reversible), EC 5.4.2.11, 5.4.2.12
   3-Phosphoglycerate + 0.016358 prot_G00324 => 2-Phosphoglycerate  (chloroplast)
   Genes: ATTanz_1_1G69650

27. D-phosphoglycerate 2,3-phosphomutase, EC 5.4.2.11, 5.4.2.12
   2-Phosphoglycerate + 0.00270929 prot_G00324 => 3-Phosphoglycerate  (chloroplast)
   Genes: ATTanz_1_1G69650

Genes: ATTanz_1_1G38840, ATTanz_1_3G32170, ATTanz_1_5G52670, ATTanz_1_1G65910, ATTanz_1_2G22440, ATTanz_1_5G61120, ATTanz_1_2G21350, ATTanz_1_1G24980, ATTanz_1_1G71110, ATTanz_1_2G10470, ATTanz_1_2G21500, ATTanz_1_4G46070, ATTanz_1_1G50360, ATTanz_1_3G21580, ATTanz_1_1G30420, ATTanz_1_1G69650